Path2Models BMID000000141154: Aflatoxin biosynthesis
Organism: Haemophilus parainfluenzae (strain T3T1)
1 reaction and 4 genes.
The model assigns no subsystems; reactions are grouped by the KEGG pathway of their KEGG reaction, so a group may be only a fragment of its pathway. Arrows are two-way because the pipeline did not curate directions.

1. Acetyl-CoA:carbon-dioxide ligase (ADP-forming) (MNXR358_i), EC 6.4.1.2
   H(+) + malonyl-CoA(5-) + ADP + phosphate ⇌ acetyl-CoA(4-) + ATP + bicarbonate  (intracellular)
   Genes: PARA_08880 or PARA_08890 or PARA_10620 or PARA_18530

Genes: PARA_08880, PARA_08890, PARA_10620, PARA_18530